Pathway: Folate transport and metabolism - Flavobacterium psychrophilum FPG101
KEGG pathway fpy04981
Organism: Flavobacterium psychrophilum FPG101 (Prokaryotes > Bacteria > Bacteroidota > Flavobacterium)
Derived from the reference map by orthology, which does not show that the pathway is active here.
Class: Organismal Systems > Digestive system

[Genes]
* FPG101_01255: 5-formyltetrahydrofolate cyclo-ligase [K01934; EC 6.3.3.2]
* FPG101_01815: hypothetical protein [K00287; EC 1.5.1.3]
* glyA (FPG101_08150): serine hydroxymethyltransferase [K00600; EC 2.1.2.1]
* FPG101_01840: thymidylate synthase [K00560; EC 2.1.1.45]
